KBase model GCF_000248095.2: Propanoate metabolism
Organism: Limosilactobacillus mucosae LM1
3 reactions and 2 genes.
The model file names no subsystems; reactions are grouped by the subsystem or pathway that their identifiers have in BiGG, VMH, KEGG or MetaCyc, so a group may be only a fragment of its pathway.

- ATP + Propionate <-> ADP + Propionyl phosphate in the cytosol. ATP:propanoate phosphotransferase (EC 2.7.2.1, 2.7.2.15), encoded by LBLM1_RS08170.
- Phosphate + Propionyl-CoA <-> CoA + Propionyl phosphate in the cytosol. propanoyl-CoA:phosphate propanoyltransferase (EC 2.3.1.-, 2.3.1.222, 2.3.1.8), encoded by LBLM1_RS09060.
- CoA + 2-Oxobutyrate -> Formate + Propionyl-CoA in the cytosol. propanoyl-CoA:formate C-propanoyltransferase (EC 2.3.1.-, 2.3.1.54), no gene assigned.

Genes: LBLM1_RS09060, LBLM1_RS08170